AGORA 1.03 Lactobacillus reuteri CF48-3A, a genome-scale metabolic model of Lactobacillus reuteri CF48-3A: subsystems with one or two reactions

Benzoate degradation
- 2-Hydroxymuconate ⇌ 4-Oxalocrotonate in the cytosol. 4-oxalocrotonate tautomerase, encoded by 525341.3.peg.1235.

Aminobenzoate degradation
- 4-nitrophenyl phosphate(2-) + H2O → H+ + phosphate + 4-Hydroxynitrobenzene, p-Nitrophenol in the cytosol. 4-Nitrophenyl phosphate phosphohydrolase, encoded by 525341.3.peg.7.
- Benzamide + H2O → benzoate + Ammonium in the cytosol. Acylamide aminohydrolase, encoded by 525341.3.peg.550.

Tropane, piperidine and pyridine alkaloid biosynthesis
- L-allysine → H2O + H+ + 1-piperideine-6-carboxylate in the cytosol. 2-Aminoadipate 6-semialdehyde (EC 1.2.1.31, 1.4.1.18), no gene assigned.

Tryptophan metabolism
- 2 Acetyl-CoA ⇌ Acetoacetyl-CoA + CoA in the cytosol. Acetyl Coenzyme A C-Acetyltransferase (EC 2.3.1.9), encoded by 525341.3.peg.260 or 525341.3.peg.260.

Glutathione metabolism
- L-cysteinylglycine + H2O → L-cysteine + Glycine in the cytosol. Alanyl Aminopeptidase (Cys-Gly) (EC 3.4.11.1, 3.4.11.2, 3.4.11.23), encoded by 525341.3.peg.1686 or 525341.3.peg.643.
- ATP + L-cysteine + L-glutamate(1-) → ADP + gamma-L-Glutamyl-L-cysteine + H+ + phosphate in the cytosol. Gamma-Glutamylcysteine Synthetase (EC 6.3.2.2), encoded by 525341.3.peg.268 or 525341.3.peg.653.

Biotin metabolism
- Biotinyl-5-AMP + Diphosphate → ATP + Biotin + H+ in the cytosol. biotin-[acetyl-CoA-carboxylase] ligase, irreversible, encoded by 525341.3.peg.929.
- Holocarboxylase (biotin covalent bound to Lys residue of apoC) + ATP + Bicarbonate → ADP + Carboxybiotin-carboxyl-carrier protein + H+ + phosphate in the cytosol. biotin-carboxyl-carrier-protein:carbon-dioxide ligase (ADP-forming), encoded by 525341.3.peg.1440 and 525341.3.peg.1442 and 525341.3.peg.929.

Nucleotide sugar metabolism
- dTTP + D-Glucose 1-phosphate + H+ → dTDP-glucose(2-) + Diphosphate in the cytosol. Glucose-1-Phosphate Thymidylyltransferase (EC 2.7.7.24), encoded by 525341.3.peg.616.
- dTDP-glucose(2-) → dTDP-4-dehydro-6-deoxy-alpha-D-glucose(2-) + H2O in the cytosol. DTDPglucose 4, 6-Dehydratase (EC 4.2.1.46), encoded by (525341.3.peg.1255 and 525341.3.peg.1256) or (525341.3.peg.613 and 525341.3.peg.614).

tRNA Charging
- L-Glutamyl-tRNA(Glu) + H+ + NADPH → L-Glutamate 1-semialdehyde + NADP+ + tRNA (Glu) in the cytosol. glutamyl-tRNA reductase (EC 1.2.1.70), encoded by 525341.3.peg.77.
- ATP + L-glutamate(1-) + tRNA (Glu) → AMP + L-Glutamyl-tRNA(Glu) + Diphosphate in the cytosol. Glutamyl-tRNA synthetase (EC 6.1.1, 6.1.1.17, 6.1.1.24), encoded by 525341.3.peg.1837.

Tetrahydrobiopterin metabolism
- GTP + H2O → 7,8-dihydroneopterin 3-triphosphate(4-) + Formate + H+ in the cytosol. GTP Cyclohydrolase I (EC 3.5.4.16), encoded by 525341.3.peg.777.

Miscellaneous
- CO2 + H2O ⇌ H+ + Bicarbonate in the cytosol. Carboxylic Acid Dissociation, no gene assigned.

Histidine metabolism
- H2O + Indole-3-acetamide → indole-3-acetate + Ammonium in the cytosol. iad[c] amidohydrolase, encoded by 525341.3.peg.550.

Phenylalanine metabolism
- L-Arogenate + Oxaloacetate ⇌ L-aspartate(1-) + Prephenate in the cytosol. L-arogenate:2-oxoglutarate aminotransferase, encoded by 525341.3.peg.1838 or 525341.3.peg.251.
- 2-Oxoglutarate + L-phenylalanine ⇌ L-glutamate(1-) + keto-phenylpyruvate in the cytosol. Phenylalanine Transaminase (EC 2.6.1.1, 2.6.1.5, 2.6.1.57), encoded by 525341.3.peg.1838 or 525341.3.peg.251.

Unassigned
- H+ + Oxaloacetate → CO2 + pyruvate in the cytosol. Oxaloacetate Decarboxylase (EC 1.1.1.38, 1.1.1.40, 4.1.1.3), encoded by 525341.3.peg.680.
- ATP + D-glycerate → 3-Phospho-D-glycerate + ADP + H+ in the cytosol. ATP:(R)-Glycerate 3-Phosphotransferase Ec:2.7.1.31, encoded by 525341.3.peg.1391.

Oxidative phosphorylation
- H2O + Diphosphate → H+ + 2 phosphate in the cytosol. Inorganic Diphosphatase (EC 3.6.1.1), encoded by 525341.3.peg.827.

Lipoate metabolism
- ATP + Lipoate ⇌ lipoyl-AMP(1-) + Diphosphate in the cytosol. RE1944 (EC 2.7.7.63, 6.3.1.20), encoded by 525341.3.peg.104 or 525341.3.peg.1070.

Others
- 5-Hydroxyisourate + H2O ⇌ (R)-Allantoin + CO2 in the cytosol. RE3351C, no gene assigned.
- H2O + Peptide-L-methionine + Oxidized thioredoxin ⇌ Peptide-L-methionine (R)-S-oxide + Reduced thioredoxin in the cytosol. Peptide-methionine thioredoxin-disulfide S-oxidoreductase, encoded by 525341.3.peg.1108.

ROS detoxification
- Hydrogen peroxide + Reduced thioredoxin → 2 H2O + Oxidized thioredoxin in the cytosol. hydrogen peroxide reductase (thioredoxin) (EC 1.11.1.15, 1.11.1.16), encoded by 525341.3.peg.1494 and 525341.3.peg.150.

Sulfur metabolism
- H+ + NADPH + Oxidized thioredoxin ⇌ NADP+ + Reduced thioredoxin in the cytosol. Thioredoxin reductase (EC 1.8.1.9), encoded by 525341.3.peg.125 or 525341.3.peg.521.

Tyrosine metabolism
- 2-Oxoglutarate + L-tyrosine ⇌ 3-(4-hydroxyphenyl)pyruvate + L-glutamate(1-) in the cytosol. Tyrosine Transaminase (EC 2.6.1.1, 2.6.1.5, 2.6.1.57), encoded by 525341.3.peg.1838 or 525341.3.peg.251.